Pathway: Nitrogen cycle - Pseudomonas putida NBRC 14164
KEGG pathway ppun01310
Organism: Pseudomonas putida NBRC 14164 (Prokaryotes > Bacteria > other Gammaproteobacteria > Pseudomonas)
Projected from a reference pathway through KEGG orthologs, so not all of it need apply to this organism.
Class: Pathway map

Reactions
- Nitrite => Ammonia. Ammonia + 3 NAD+ + 2 H2O <=> Nitrite + 3 NADH + 3 H+ (R00787, EC 1.7.1.15). Catalysed by nitrite reductase (NADH) large subunit: nirB (PP4_40660); nitrite reductase (NADH) small subunit: nirD (PP4_40650).
